One subsystem of SRR9205936.asm1 (Gibbons-Lab/2021_microbiome_course_data), a genome-scale metabolic model of an organism or community that the file does not name: 201 reactions and 77 genes (part 2 of 2).
The model file names no subsystems; reactions are grouped by the subsystem or pathway that their identifiers have in BiGG, VMH, KEGG or MetaCyc, so a group may be only a fragment of its pathway.

- H+ [periplasm] + 1-O-methyl-Beta-D-glucuronate [periplasm] → H+ [cytosol] + 1-O-methyl-Beta-D-glucuronate [cytosol]. 1-O-methyl-Beta-D-glucuronate transport via proton symport (periplasm), encoded by k141_7_66.
- ATP [cytosol] + H2O [cytosol] + L-Methionine [periplasm] → ADP [cytosol] + H+ [cytosol] + L-Methionine [cytosol] + Phosphate [cytosol]. L-methionine transport via ABC system (periplasm), encoded by k141_27_122 or k141_27_197 or k141_61_7 or (k141_18_12 and k141_27_197) or (k141_18_12 and k141_61_7). Rhea 29779, 29780; MetaNetX MNXR101489.
- H+ [periplasm] + Magnesium [periplasm] → H+ [cytosol] + Magnesium [cytosol]. Magnesium transport in via proton symport (periplasm), encoded by k141_30_161. MetaNetX MNXR101553.
- M-Xylene [periplasm] ⇌ M-Xylene [cytosol]. Passive diffusion, no gene assigned. MetaNetX MNXR101794.
- Nitrogen [periplasm] ⇌ Nitrogen [cytosol]. Nitrogen exchange, diffusion (periplasm), no gene assigned. MetaNetX MNXR101799.
- H+ [periplasm] + Ammonium [cytosol] → H+ [cytosol] + Ammonium [periplasm]. Ammonia transport out via proton antiport, encoded by k141_27_189.
- NMN [periplasm] → NMN [cytosol]. NMN permease (periplasm), encoded by k141_29_22. Rhea 28482, 28483; MetaNetX MNXR101972.
- ATP [cytosol] + H2O [cytosol] + 1,2-didodecanoyl-sn-glycerol 3-phosphate [cytosol] → ADP [cytosol] + H+ [cytosol] + 1,2-didodecanoyl-sn-glycerol 3-phosphate [periplasm] + Phosphate [cytosol]. Phosphatidate transport via ABC system (n-C12:0, periplasm), encoded by k141_39_123. MetaNetX MNXR102304.
- ATP [cytosol] + H2O [cytosol] + 1,2-ditetradecanoyl-sn-glycerol 3-phosphate [cytosol] → ADP [cytosol] + H+ [cytosol] + 1,2-ditetradecanoyl-sn-glycerol 3-phosphate [periplasm] + Phosphate [cytosol]. Phosphatidate transport via ABC system (n-C14:0, periplasm), encoded by k141_39_123. MetaNetX MNXR102305.
- ATP [cytosol] + H2O [cytosol] + 1,2-ditetradec-7-enoyl-sn-glycerol 3-phosphate [cytosol] → ADP [cytosol] + H+ [cytosol] + 1,2-ditetradec-7-enoyl-sn-glycerol 3-phosphate [periplasm] + Phosphate [cytosol]. Phosphatidate transport via ABC system (n-C14:1, periplasm), encoded by k141_39_123. MetaNetX MNXR102306.
- ATP [cytosol] + H2O [cytosol] + 1,2-dihexadecanoyl-sn-glycerol 3-phosphate [cytosol] → ADP [cytosol] + H+ [cytosol] + 1,2-dihexadecanoyl-sn-glycerol 3-phosphate [periplasm] + Phosphate [cytosol]. Phosphatidate transport via ABC system (n-C16:0, periplasm), encoded by k141_39_123. MetaNetX MNXR102307.
- ATP [cytosol] + H2O [cytosol] + 1,2-dihexadec-9-enoyl-sn-glycerol 3-phosphate [cytosol] → ADP [cytosol] + H+ [cytosol] + 1,2-dihexadec-9-enoyl-sn-glycerol 3-phosphate [periplasm] + Phosphate [cytosol]. Phosphatidate transport via ABC system (n-C16:1, periplasm), encoded by k141_39_123. MetaNetX MNXR102308.
- ATP [cytosol] + H2O [cytosol] + 1,2-dioctadecanoyl-sn-glycerol 3-phosphate [cytosol] → ADP [cytosol] + H+ [cytosol] + 1,2-dioctadecanoyl-sn-glycerol 3-phosphate [periplasm] + Phosphate [cytosol]. Phosphatidate transport via ABC system (n-C18:0, periplasm), encoded by k141_39_123. MetaNetX MNXR102309.
- ATP [cytosol] + H2O [cytosol] + 1,2-dioctadec-11-enoyl-sn-glycerol 3-phosphate [cytosol] → ADP [cytosol] + H+ [cytosol] + 1,2-dioctadec-11-enoyl-sn-glycerol 3-phosphate [periplasm] + Phosphate [cytosol]. Phosphatidate transport via ABC system (n-C18:1, periplasm), encoded by k141_39_123. MetaNetX MNXR102310.
- ATP [cytosol] + H2O [cytosol] + Phosphatidylethanolamine (didodecanoyl, n-C12:0) [cytosol] → ADP [cytosol] + H+ [cytosol] + Phosphatidylethanolamine (didodecanoyl, n-C12:0) [periplasm] + Phosphate [cytosol]. Phosphatidylethanolamine transport via ABC system (n-C12:0, periplasm), encoded by k141_39_123. MetaNetX MNXR102441.
- ATP [cytosol] + H2O [cytosol] + Phosphatidylethanolamine (ditetradecanoyl, n-C14:0) [cytosol] → ADP [cytosol] + H+ [cytosol] + Phosphatidylethanolamine (ditetradecanoyl, n-C14:0) [periplasm] + Phosphate [cytosol]. Phosphatidylethanolamine transport via ABC system (n-C14:0, periplasm), encoded by k141_39_123. MetaNetX MNXR102442.
- ATP [cytosol] + H2O [cytosol] + Phosphatidylethanolamine (ditetradec-7-enoyl, n-C14:1) [cytosol] → ADP [cytosol] + H+ [cytosol] + Phosphatidylethanolamine (ditetradec-7-enoyl, n-C14:1) [periplasm] + Phosphate [cytosol]. Phosphatidylethanolamine transport via ABC system (n-C14:1, periplasm), encoded by k141_39_123. MetaNetX MNXR102443.
- ATP [cytosol] + H2O [cytosol] + Phosphatidylethanolamine (dihexadecanoyl, n-C16:0) [cytosol] → ADP [cytosol] + H+ [cytosol] + Phosphatidylethanolamine (dihexadecanoyl, n-C16:0) [periplasm] + Phosphate [cytosol]. Phosphatidylethanolamine transport via ABC system (n-C16:0, periplasm), encoded by k141_39_123. MetaNetX MNXR102444.
- ATP [cytosol] + H2O [cytosol] + Phosphatidylethanolamine (dihexadec-9enoyl, n-C16:1) [cytosol] → ADP [cytosol] + H+ [cytosol] + Phosphatidylethanolamine (dihexadec-9enoyl, n-C16:1) [periplasm] + Phosphate [cytosol]. Phosphatidylethanolamine transport via ABC system (n-C16:1, periplasm), encoded by k141_39_123. MetaNetX MNXR102445.
- ATP [cytosol] + H2O [cytosol] + Phosphatidylethanolamine (dioctadec-11-enoyl, n-C18:1) [cytosol] → ADP [cytosol] + H+ [cytosol] + Phosphatidylethanolamine (dioctadec-11-enoyl, n-C18:1) [periplasm] + Phosphate [cytosol]. Phosphatidylethanolamine transport via ABC system (n-C18:1, periplasm), encoded by k141_39_123. MetaNetX MNXR102459.
- ATP [cytosol] + H2O [cytosol] + Phosphatidylglycerol (didodecanoyl, n-C12:0) [cytosol] → ADP [cytosol] + H+ [cytosol] + Phosphatidylglycerol (didodecanoyl, n-C12:0) [periplasm] + Phosphate [cytosol]. Phosphatidylglycerol transport via ABC system (n-C12:0, periplasm), encoded by k141_39_123. MetaNetX MNXR102516.
- ATP [cytosol] + H2O [cytosol] + Phosphatidylglycerol (ditetradecanoyl, n-C14:0) [cytosol] → ADP [cytosol] + H+ [cytosol] + Phosphatidylglycerol (ditetradecanoyl, n-C14:0) [periplasm] + Phosphate [cytosol]. Phosphatidylglycerol transport via ABC system (n-C14:0, periplasm), encoded by k141_39_123. MetaNetX MNXR102517.
- ATP [cytosol] + H2O [cytosol] + Phosphatidylglycerol (ditetradec-7-enoyl, n-C14:1) [cytosol] → ADP [cytosol] + H+ [cytosol] + Phosphatidylglycerol (ditetradec-7-enoyl, n-C14:1) [periplasm] + Phosphate [cytosol]. Phosphatidylglycerol transport via ABC system (n-C14:1, periplasm), encoded by k141_39_123. MetaNetX MNXR102518.
- ATP [cytosol] + H2O [cytosol] + Phosphatidylglycerol (dihexadecanoyl, n-C16:0) [cytosol] → ADP [cytosol] + H+ [cytosol] + Phosphatidylglycerol (dihexadecanoyl, n-C16:0) [periplasm] + Phosphate [cytosol]. Phosphatidylglycerol transport via ABC system (n-C16:0, periplasm), encoded by k141_39_123. MetaNetX MNXR102519.
- ATP [cytosol] + H2O [cytosol] + Phosphatidylglycerol (dihexadec-9-enoyl, n-C16:1) [cytosol] → ADP [cytosol] + H+ [cytosol] + Phosphatidylglycerol (dihexadec-9-enoyl, n-C16:1) [periplasm] + Phosphate [cytosol]. Phosphatidylglycerol transport via ABC system (n-C16:1, periplasm), encoded by k141_39_123. MetaNetX MNXR102520.
- ATP [cytosol] + H2O [cytosol] + Phosphatidylglycerol (dioctadecanoyl, n-C18:0) [cytosol] → ADP [cytosol] + H+ [cytosol] + Phosphatidylglycerol (dioctadecanoyl, n-C18:0) [periplasm] + Phosphate [cytosol]. Phosphatidylglycerol transport via ABC system (n-C18:0, periplasm), encoded by k141_39_123. MetaNetX MNXR102521.
- ATP [cytosol] + H2O [cytosol] + Phosphatidylglycerol (dioctadec-11-enoyl, n-C18:1) [cytosol] → ADP [cytosol] + H+ [cytosol] + Phosphatidylglycerol (dioctadec-11-enoyl, n-C18:1) [periplasm] + Phosphate [cytosol]. Phosphatidylglycerol transport via ABC system (n-C18:1, periplasm), encoded by k141_39_123. MetaNetX MNXR102524.
- ATP [cytosol] + H2O [cytosol] + Phosphatidylglycerophosphate (didodecanoyl, n-C12:0) [cytosol] → ADP [cytosol] + H+ [cytosol] + Phosphatidylglycerophosphate (didodecanoyl, n-C12:0) [periplasm] + Phosphate [cytosol]. Phosphatidylglycerophosphate transport via ABC system (n-C12:0, periplasm), encoded by k141_39_123. MetaNetX MNXR102550.
- ATP [cytosol] + H2O [cytosol] + Phosphatidylglycerophosphate (ditetradecanoyl, n-C14:0) [cytosol] → ADP [cytosol] + H+ [cytosol] + Phosphatidylglycerophosphate (ditetradecanoyl, n-C14:0) [periplasm] + Phosphate [cytosol]. Phosphatidylglycerophosphate transport via ABC system (n-C14:0, periplasm), encoded by k141_39_123. MetaNetX MNXR102551.
- ATP [cytosol] + H2O [cytosol] + Phosphatidylglycerophosphate (ditetradec-7-enoyl, n-C14:1) [cytosol] → ADP [cytosol] + H+ [cytosol] + Phosphatidylglycerophosphate (ditetradec-7-enoyl, n-C14:1) [periplasm] + Phosphate [cytosol]. Phosphatidylglycerophosphate transport via ABC system (n-C14:1, periplasm), encoded by k141_39_123. MetaNetX MNXR102552.
- ATP [cytosol] + H2O [cytosol] + Phosphatidylglycerophosphate (dihexadecanoyl, n-C16:0) [cytosol] → ADP [cytosol] + H+ [cytosol] + Phosphatidylglycerophosphate (dihexadecanoyl, n-C16:0) [periplasm] + Phosphate [cytosol]. Phosphatidylglycerophosphate transport via ABC system (n-C16:0, periplasm), encoded by k141_39_123. MetaNetX MNXR102553.
- ATP [cytosol] + H2O [cytosol] + Phosphatidylglycerophosphate (dihexadec-9-enoyl, n-C16:1) [cytosol] → ADP [cytosol] + H+ [cytosol] + Phosphatidylglycerophosphate (dihexadec-9-enoyl, n-C16:1) [periplasm] + Phosphate [cytosol]. Phosphatidylglycerophosphate transport via ABC system (n-C16:1, periplasm), encoded by k141_39_123. MetaNetX MNXR102554.
- ATP [cytosol] + H2O [cytosol] + Phosphatidylglycerophosphate (dioctadecanoyl, n-C18:0) [cytosol] → ADP [cytosol] + H+ [cytosol] + Phosphatidylglycerophosphate (dioctadecanoyl, n-C18:0) [periplasm] + Phosphate [cytosol]. Phosphatidylglycerophosphate transport via ABC system (n-C18:0, periplasm), encoded by k141_39_123. MetaNetX MNXR102555.
- ATP [cytosol] + H2O [cytosol] + Phosphatidylglycerophosphate (dioctadec-11-enoyl, n-C18:1) [cytosol] → ADP [cytosol] + H+ [cytosol] + Phosphatidylglycerophosphate (dioctadec-11-enoyl, n-C18:1) [periplasm] + Phosphate [cytosol]. Phosphatidylglycerophosphate transport via ABC system (n-C18:1, periplasm), encoded by k141_39_123. MetaNetX MNXR102558.
- 3 Sodium [periplasm] + Phosphate [periplasm] → 3 Sodium [cytosol] + Phosphate [cytosol]. Phosphate transport in via three Na+ symporter (periplasm), encoded by k141_35_84. MetaNetX MNXR102874.
- H2O [cytosol] + Diphosphate [cytosol] → H+ [periplasm] + 2 Phosphate [cytosol]. Inorganic diphosphatase (one proton translocation) (periplasm) (EC 3.6.1.1), encoded by k141_39_194. Rhea 24576, 24577; KEGG R00004; MetaNetX MNXR100808.
- Reduced pyrroloquinoline-quinone [cytosol] ⇌ Reduced pyrroloquinoline-quinone [periplasm]. Pyrrolo quinoline quinone transport inner membrane, no gene assigned.
- Pyrroloquinoline-quinone [cytosol] ⇌ Pyrroloquinoline-quinone [periplasm]. Pyrrolo quinoline quinone transport inner membrane, no gene assigned.
- ATP [cytosol] + H2O [cytosol] + L-Prolinylglycine [periplasm] → ADP [cytosol] + H+ [cytosol] + Phosphate [cytosol] + L-Prolinylglycine [cytosol]. L-Prolinylglycine (Pro-Gly) transport via ABC system (periplasm), no gene assigned. MetaNetX MNXR103190.
- ATP [cytosol] + H2O [cytosol] + L-Proline [periplasm] → ADP [cytosol] + H+ [cytosol] + Phosphate [cytosol] + L-Proline [cytosol]. L-proline transport via ABC system (periplasm), encoded by k141_53_95 or k141_61_7 or k141_68_35 or (k141_53_94 and k141_53_95). Rhea 29815, 29816; MetaNetX MNXR103210.
- ATP [cytosol] + H2O [cytosol] + Putrescine [periplasm] → ADP [cytosol] + H+ [cytosol] + Phosphate [cytosol] + Putrescine [cytosol]. Putrescine transport via ABC system (periplasm) (EC 3.6.3.31), encoded by k141_18_11 or k141_18_13 or (k141_18_11 and k141_18_12) or (k141_18_11 and k141_18_13) or (k141_18_13 and k141_63_16) or (k141_18_11 and k141_18_12 and k141_18_13) or (k141_18_12 and k141_18_13 and k141_39_187). Rhea 29995, 29996; MetaNetX MNXR103338.
- P-methyltoluene [periplasm] → P-methyltoluene [cytosol]. P methyltoluene passive diffusion, no gene assigned. MetaNetX MNXR103388.
- 3 Hydroxy 5 phenylpentanoic acic [periplasm] ⇌ 3 Hydroxy 5 phenylpentanoic acic [cytosol]. R 3 Hydroxyphenyl acid transport diffusion C50   periplasm, no gene assigned.
- 3 Hydroxy 6 phenylhexanoic acid [periplasm] ⇌ 3 Hydroxy 6 phenylhexanoic acid [cytosol]. R 3 Hydroxyphenyl acid transport diffusion C60   periplasm, no gene assigned.
- 3 Hydroxy 7 phenylheptanoic acid [periplasm] ⇌ 3 Hydroxy 7 phenylheptanoic acid [cytosol]. R 3 Hydroxyphenyl acid transport diffusion C70   periplasm, no gene assigned.
- 3 Hydroxy 8 phenyloctanoic acid [periplasm] ⇌ 3 Hydroxy 8 phenyloctanoic acid [cytosol]. R 3 Hydroxyphenyl acid transport diffusion C80   periplasm, no gene assigned.
- ATP [cytosol] + H2O [cytosol] + D-Ribose [periplasm] → ADP [cytosol] + H+ [cytosol] + Phosphate [cytosol] + D-Ribose [cytosol]. D-ribose transport via ABC system (periplasm) (EC 3.6.3.17), encoded by k141_18_41 or k141_53_60. Rhea 29903, 29904; MetaNetX MNXR104034.
- H+ [periplasm] + L-Rhamnose [periplasm] → H+ [cytosol] + L-Rhamnose [cytosol]. L-rhamnose transport via proton symport (periplasm), encoded by k141_33_45. Rhea 29947, 29948; MetaNetX MNXR104041.
- ATP [cytosol] + H2O [cytosol] + Salmochelin-S4 [cytosol] → ADP [cytosol] + H+ [cytosol] + Phosphate [cytosol] + Salmochelin-S4 [periplasm]. Salmochelin S4 transport via ABC system periplasm, encoded by k141_39_123. MetaNetX MNXR104260.
- ATP [cytosol] + H2O [cytosol] + Sulfite [periplasm] → ADP [cytosol] + H+ [cytosol] + Phosphate [cytosol] + Sulfite [cytosol]. Sulfite transport via ABC system (periplasm), encoded by k141_13_169. MetaNetX MNXR104458.
- Sodium [periplasm] + Sulfate [periplasm] → Sodium [cytosol] + Sulfate [cytosol]. Sulfate transport via sodium symport, encoded by k141_36_72.
- ATP [cytosol] + H2O [cytosol] + Spermidine [periplasm] → ADP [cytosol] + H+ [cytosol] + Phosphate [cytosol] + Spermidine [cytosol]. Spermidine transport via ABC system (periplasm) (EC 3.6.3.31), encoded by k141_18_11 or (k141_18_11 and k141_18_12) or (k141_18_11 and k141_18_12 and k141_18_13). Rhea 29999, 30000; MetaNetX MNXR104494.
- Phosphoenolpyruvate [cytosol] + Sucrose [periplasm] → Pyruvate [cytosol] + Sucrose 6-phosphate [cytosol]. Sucrose transport via PEP:Pyr  (periplasm), encoded by k141_55_26. MetaNetX MNXR104643.
- 3 H+ [periplasm] + D-tartrate [periplasm] → 3 H+ [cytosol] + D-tartrate [cytosol]. D-tartrate transport via proton symport (3 H) (periplasm), encoded by k141_58_108. MetaNetX MNXR104725.
- H+ [periplasm] + Thymidine [periplasm] → H+ [cytosol] + Thymidine [cytosol]. Thymidine transport in via proton symport (periplasm), encoded by k141_32_136. Rhea 29955, 29956; MetaNetX MNXR104818.
- ATP [cytosol] + H2O [cytosol] + L-Threonine [periplasm] → ADP [cytosol] + H+ [cytosol] + Phosphate [cytosol] + L-Threonine [cytosol]. L-threonine transport via ABC system (periplasm), encoded by k141_13_167 or (k141_13_167 and k141_18_41). MetaNetX MNXR104849.
- 2 4 6 Trinitrotoluene [periplasm] → 2 4 6 Trinitrotoluene [cytosol]. Trinitrotoluene transport via diffusion  periplasm to cytosol  irreversible, no gene assigned.
- Toluene [periplasm] → Toluene [cytosol]. Toluene transport via diffusion, no gene assigned. MetaNetX MNXR104917.
- Phosphoenolpyruvate [cytosol] + Trehalose [periplasm] → Pyruvate [cytosol] + Alpha,alpha'-Trehalose 6-phosphate [cytosol]. Trehalose transport via PEP:Pyr PTS (periplasm) (EC 2.7.1.69), encoded by k141_55_26. MetaNetX MNXR104931.
- H+ [periplasm] + Tetracycline [periplasm] → H+ [cytosol] + Tetracycline [cytosol]. Tetracycline transport, no gene assigned.
- 2 H+ [periplasm] + Urea [periplasm] → 2 H+ [cytosol] + Urea [cytosol]. Urea reversible transport via proton symport  2 H, encoded by k141_68_38.
- Urea [periplasm] ⇌ Urea [cytosol]. Urea transport via facilitate diffusion (periplasm), no gene assigned. Rhea 32799, 32800; MetaNetX MNXR105156.
- H+ [periplasm] + Uridine [periplasm] → H+ [cytosol] + Uridine [cytosol]. Uridine transport in via proton symport (periplasm), encoded by k141_32_136. Rhea 29951, 29952; MetaNetX MNXR105166.
- ATP [cytosol] + H2O [cytosol] + L-Valine [periplasm] → ADP [cytosol] + H+ [cytosol] + Phosphate [cytosol] + L-Valine [cytosol]. L-valine transport via ABC system (periplasm), encoded by k141_13_167 or k141_61_7 or (k141_13_167 and k141_18_41) or (k141_13_167 and k141_68_35). Rhea 29803, 29804; MetaNetX MNXR105187.
- H+ [periplasm] + Xanthosine [periplasm] → H+ [cytosol] + Xanthosine [cytosol]. Xanthosine transport via proton symport (periplasm), encoded by k141_32_136. Rhea 28939, 28940; MetaNetX MNXR105246.
- H+ [periplasm] + D-Xylose [periplasm] → H+ [cytosol] + D-Xylose [cytosol]. D-xylose transport in via proton symport (periplasm), encoded by k141_35_63 or k141_5_170 or k141_7_66. Rhea 28959, 28960; MetaNetX MNXR105271.
- 4-Hydroxybenzoate [cytosol] + H+ [periplasm] → 4-Hydroxybenzoate [periplasm] + H+ [cytosol]. 4-hydroxybenzoate transport out via antiporter, encoded by k141_58_45.
- 4-Hydroxybenzoate [periplasm] + H+ [periplasm] → 4-Hydroxybenzoate [cytosol] + H+ [cytosol]. UHBZ1t LPAREN pp RPAREN, no gene assigned. MetaNetX MNXR105109.
- ATP [cytosol] + H2O [cytosol] + (2R,4S)-2-methyl-2,3,3,4-tetrahydroxytetrahydrofuran [periplasm] → ADP [cytosol] + H+ [cytosol] + (2R,4S)-2-methyl-2,3,3,4-tetrahydroxytetrahydrofuran [cytosol] + Phosphate [cytosol]. Autoinducer-2 ABC transporter, encoded by k141_18_41.
- (2R,4S)-2-methyl-2,3,3,4-tetrahydroxytetrahydrofuran [cytosol] → (2R,4S)-2-methyl-2,3,3,4-tetrahydroxytetrahydrofuran [periplasm]. Quorum signal AI-2 exporter, no gene assigned.
- Arsenate [periplasm] + H+ [periplasm] → Arsenate [cytosol] + H+ [cytosol]. Arsenate reversible transport via symport (periplasm), encoded by k141_73_12. MetaNetX MNXR96074.
- Arsenate [cytosol] + Sodium [periplasm] → Arsenate [periplasm] + Sodium [cytosol]. Arsenate transporter via sodium antiport (periplasm), no gene assigned. MetaNetX MNXR96075.
- Cadmium [cytosol] + H+ [periplasm] + Potassium [periplasm] → Cadmium [periplasm] + H+ [cytosol] + Potassium [cytosol]. Cadmium (Cd+2) transport out via proton antiport (periplasm), encoded by k141_18_20 or (k141_18_20 and k141_18_21). MetaNetX MNXR96498.
- Potassium [cytosol] + Ammonium [periplasm] → Potassium [periplasm] + Ammonium [cytosol]. Ammonium transport out via K+ antiport (periplasm), encoded by k141_68_6. MetaNetX MNXR101952.
- Co2+ [cytosol] + H+ [periplasm] + Potassium [periplasm] → Co2+ [periplasm] + H+ [cytosol] + Potassium [cytosol]. Cobalt transport out via proton antiporter (periplasm), encoded by k141_18_20 or (k141_18_20 and k141_18_21). MetaNetX MNXR96822.
- Fe2+ [cytosol] + H+ [periplasm] + Potassium [periplasm] → Fe2+ [periplasm] + H+ [cytosol] + Potassium [cytosol]. Iron(II) transport out via antiport (periplasm), encoded by k141_18_20 or (k141_18_20 and k141_18_21). MetaNetX MNXR99507.
- Fe2+ [periplasm] + GTP [cytosol] + H2O [cytosol] → Fe2+ [cytosol] + GDP [cytosol] + H+ [cytosol] + Phosphate [cytosol]. Iron (II) transport via ABC system (GTP) (periplasm), encoded by k141_36_83. MetaNetX MNXR99502.
- ATP [cytosol] + H2O [cytosol] + Potassium [periplasm] → ADP [cytosol] + H+ [periplasm] + Potassium [cytosol] + Phosphate [cytosol]. H+/K+ gastric/non-gastric P-ATPase and ABC ATPase (periplasm) (EC 3.6.3.10, 3.6.3.12), encoded by k141_29_51 and k141_29_52 and k141_29_53. Rhea 16777, 16778; MetaNetX MNXR100657.
- H+ [periplasm] + Potassium [periplasm] + Nickel [cytosol] → H+ [cytosol] + Potassium [cytosol] + Nickel [periplasm]. Nickel transport out via antiport (periplasm), encoded by k141_18_20 or (k141_18_20 and k141_18_21). MetaNetX MNXR101957.
- H+ [periplasm] + Potassium [periplasm] + Zinc [cytosol] → H+ [cytosol] + Potassium [cytosol] + Zinc [periplasm]. Zinc transport out via antiport (periplasm), encoded by k141_18_20 or (k141_18_20 and k141_18_21). MetaNetX MNXR105279.
- ATP [cytosol] + D-Carnitine [periplasm] + H2O [cytosol] → ADP [cytosol] + D-Carnitine [cytosol] + H+ [cytosol] + Phosphate [cytosol]. D-carnitine transport via ABC system (periplasm), encoded by k141_53_94 and k141_53_95. MetaNetX MNXR96902.
- D-Carnitine [cytosol] + L-Carnitine [periplasm] → D-Carnitine [periplasm] + L-Carnitine [cytosol]. L-carnitine/D-carnitine antiporter (periplasm), no gene assigned. MetaNetX MNXR96909.
- ATP [cytosol] + Chromate [periplasm] + H2O [cytosol] → ADP [cytosol] + Chromate [cytosol] + H+ [cytosol] + Phosphate [cytosol]. Chromate transport via ABC system (periplasm), encoded by k141_13_169. MetaNetX MNXR96912.
- Chromate [cytosol] + H+ [periplasm] → Chromate [periplasm] + H+ [cytosol]. Chromate transport out via proton antiport (cytoplasm to periplasm), encoded by k141_53_82 and k141_55_59. MetaNetX MNXR96913.
- ATP [cytosol] + L-Cysteine [cytosol] + H2O [cytosol] → ADP [cytosol] + L-Cysteine [periplasm] + H+ [cytosol] + Phosphate [cytosol]. L-cysteine export via ABC system (cytoplasm to periplasm) (EC 3.6.3.21), encoded by k141_39_123 or k141_53_17 or (k141_53_17 and k141_9_98). Rhea 29783, 29784; MetaNetX MNXR97026.
- ATP [cytosol] + L-Cysteine [periplasm] + H2O [cytosol] → ADP [cytosol] + L-Cysteine [cytosol] + H+ [cytosol] + Phosphate [cytosol]. L-cysteine uptake via ABC system (periplasm) (EC 3.6.3.21), encoded by k141_34_37. Rhea 29783, 29784; MetaNetX MNXR97025.
- ATP [cytosol] + Glycine betaine [periplasm] + H2O [cytosol] → ADP [cytosol] + Glycine betaine [cytosol] + H+ [cytosol] + Phosphate [cytosol]. Glycine betaine transport via ABC system (periplasm), encoded by k141_53_95 or (k141_53_94 and k141_53_95) or (k141_53_93 and k141_53_94 and k141_53_95). Rhea 32783, 32784; MetaNetX MNXR100314.
- Glycine betaine [cytosol] + H+ [periplasm] → Glycine betaine [periplasm] + H+ [cytosol]. Glycine betaine transport via proton antiport (periplasm), no gene assigned.
- ATP [cytosol] + H2O [cytosol] + L-Lysine [periplasm] → ADP [cytosol] + H+ [cytosol] + L-Lysine [cytosol] + Phosphate [cytosol]. L-lysine transport via ABC system (periplasm) (EC 3.6.3.21), encoded by k141_15_64 and k141_61_7. Rhea 29887, 29888; MetaNetX MNXR101265.
- H+ [periplasm] + L-Lysine [cytosol] → H+ [cytosol] + L-Lysine [periplasm]. L-lysine transport out via proton antiport (cytoplasm to periplasm), encoded by k141_41_38. MetaNetX MNXR101267.
- Manganese [cytosol] → Manganese [periplasm]. Manganese transport in via permease (no H+), encoded by k141_58_6.
- H+ [periplasm] + Manganese [periplasm] → H+ [cytosol] + Manganese [cytosol]. Manganese (Mn+2) transport in via proton symport (periplasm), encoded by k141_23_110 or k141_55_50. Rhea 29007, 29008; MetaNetX MNXR101681.
- ATP [cytosol] + H2O [cytosol] + Protoheme [periplasm] → ADP [cytosol] + H+ [cytosol] + Protoheme [cytosol] + Phosphate [cytosol]. Protoheme transport via ABC system  periplasm to cytosol, encoded by k141_27_227 and k141_32_243.
- ATP [cytosol] + H2O [cytosol] + Protoheme [cytosol] → ADP [cytosol] + H+ [cytosol] + Protoheme [periplasm] + Phosphate [cytosol]. Protoheme transport via ABC system (periplasm) (EC 3.6.3.41), encoded by k141_50_10. Rhea 19261, 19262; MetaNetX MNXR102624.

Subsystem: Transport, Inner Membrane